A KEGG organism pathway
Organism: Mycobacterium tuberculosis variant bovis BCG ATCC 35743 (Prokaryotes > Bacteria > Actinomycetota > Mycobacterium)
The steps and any description are KEGG's general ones. This genome's genes are matched to them by orthology.
Only part of this genome's gene assignments is listed here. (part 2 of 8)

Reaction sequence 5:
Step 4: (R)-2,3-Dihydroxy-3-methylbutanoate <=> 3-Methyl-2-oxobutanoic acid. (R)-2,3-Dihydroxy-3-methylbutanoate <=> 3-Methyl-2-oxobutanoic acid + H2O (R04441, EC 4.2.1.9). Catalysed by dihydroxy-acid dehydratase: BCGT_3989.
Step 5: 3-Methyl-2-oxobutanoic acid <=> L-Valine. L-Valine + 2-Oxoglutarate <=> 3-Methyl-2-oxobutanoic acid + L-Glutamate (R01214, EC 2.6.1.42). Catalysed by branched-chain amino acid aminotransferase: BCGT_2027.
Step 6: New starting compound: 2-Oxobutanoate <=> (S)-2-Aceto-2-hydroxybutanoate. Pyruvate + 2-Oxobutanoate <=> (S)-2-Aceto-2-hydroxybutanoate + CO2 (R08648, EC 2.2.1.6). Catalysed by acetolactate synthase I/II/III large subunit: BCGT_2845, BCGT_3335, BCGT_3375; acetolactate synthase I/III small subunit: BCGT_2844.
Step 7: (S)-2-Aceto-2-hydroxybutanoate <=> (R)-3-Hydroxy-3-methyl-2-oxopentanoate (R05069, EC 1.1.1.86). Catalysed by ketol-acid reductoisomerase: BCGT_2843.
Step 8: (R)-3-Hydroxy-3-methyl-2-oxopentanoate => (R)-2,3-Dihydroxy-3-methylpentanoate. (R)-2,3-Dihydroxy-3-methylpentanoate + NADP+ <=> (R)-3-Hydroxy-3-methyl-2-oxopentanoate + NADPH + H+ (R05068, EC 1.1.1.86). Catalysed by ketol-acid reductoisomerase: BCGT_2843.
Step 9: (R)-2,3-Dihydroxy-3-methylpentanoate <=> (S)-3-Methyl-2-oxopentanoic acid. (R)-2,3-Dihydroxy-3-methylpentanoate <=> (S)-3-Methyl-2-oxopentanoic acid + H2O (R05070, EC 4.2.1.9). Catalysed by dihydroxy-acid dehydratase: BCGT_3989.
Step 10: (S)-3-Methyl-2-oxopentanoic acid <=> L-Isoleucine. L-Isoleucine + 2-Oxoglutarate <=> (S)-3-Methyl-2-oxopentanoic acid + L-Glutamate (R02199, EC 2.6.1.42). Catalysed by branched-chain amino acid aminotransferase: BCGT_2027.

Reaction sequence 6:
Step 1: alpha-D-Glucose <=> alpha-D-Glucose 6-phosphate. ATP + alpha-D-Glucose <=> ADP + alpha-D-Glucose 6-phosphate (R01786, EC 2.7.1.2). Catalysed by glucokinase: BCGT_0439. Alternatively: Polyphosphate + alpha-D-Glucose <=> Polyphosphate + alpha-D-Glucose 6-phosphate (R02189, EC 2.7.1.63). Catalysed by polyphosphate glucokinase: BCGT_2534.
Step 2: alpha-D-Glucose 6-phosphate <=> D-Fructose 6-phosphate (R13199, EC 5.3.1.9). Catalysed by glucose-6-phosphate isomerase: BCGT_0756.
Step 3: D-Fructose 6-phosphate <=> D-Fructose 1,6-bisphosphate. ATP + D-Fructose 6-phosphate <=> ADP + D-Fructose 1,6-bisphosphate (R00756, EC 2.7.1.11). Catalysed by 6-phosphofructokinase 2: BCGT_1848; ATP-dependent phosphofructokinase / diphosphate-dependent phosphofructokinase: BCGT_2853.
Step 4: D-Fructose 1,6-bisphosphate <=> Glycerone phosphate + D-Glyceraldehyde 3-phosphate (R01068, EC 4.1.2.13). Catalysed by fructose-bisphosphate aldolase, class II: BCGT_0132.
Step 5: Glycerone phosphate <=> D-Glyceraldehyde 3-phosphate. D-Glyceraldehyde 3-phosphate <=> Glycerone phosphate (R01015, EC 5.3.1.1). Catalysed by triosephosphate isomerase (TIM): BCGT_1268.
Step 6: D-Glyceraldehyde 3-phosphate <=> 3-Phospho-D-glyceroyl phosphate. D-Glyceraldehyde 3-phosphate + Orthophosphate + NAD+ <=> 3-Phospho-D-glyceroyl phosphate + NADH + H+ (R01061, EC 1.2.1.12). Catalysed by glyceraldehyde 3-phosphate dehydrogenase (phosphorylating): BCGT_1266.
Step 7: 3-Phospho-D-glyceroyl phosphate <=> 3-Phospho-D-glycerate. ATP + 3-Phospho-D-glycerate <=> ADP + 3-Phospho-D-glyceroyl phosphate (R01512, EC 2.7.2.3). Catalysed by phosphoglycerate kinase: BCGT_1267.
Step 8: 3-Phospho-D-glycerate <=> 2-Phospho-D-glycerate. 2-Phospho-D-glycerate <=> 3-Phospho-D-glycerate (R01518, EC 5.4.2.11). Catalysed by 2,3-bisphosphoglycerate-dependent phosphoglycerate mutase: BCGT_0266.
Step 9: 2-Phospho-D-glycerate <=> Phosphoenolpyruvate. 2-Phospho-D-glycerate <=> Phosphoenolpyruvate + H2O (R00658, EC 4.2.1.11). Catalysed by enolase 1/2/3: BCGT_0836.
Step 10: Phosphoenolpyruvate <=> Pyruvate. ATP + Pyruvate <=> ADP + Phosphoenolpyruvate (R00200, EC 2.7.1.40). Catalysed by pyruvate kinase: BCGT_1432.

Reaction sequence 7:
Step 1: 5-Phospho-alpha-D-ribose 1-diphosphate <=> 1-(5-Phospho-D-ribosyl)-ATP. 1-(5-Phospho-D-ribosyl)-ATP + Diphosphate <=> ATP + 5-Phospho-alpha-D-ribose 1-diphosphate (R01071, EC 2.4.2.17). Catalysed by ATP phosphoribosyltransferase: BCGT_1941.
Step 2: 1-(5-Phospho-D-ribosyl)-ATP <=> Phosphoribosyl-AMP. 1-(5-Phospho-D-ribosyl)-ATP + H2O <=> Phosphoribosyl-AMP + Diphosphate (R04035, EC 3.6.1.31). Catalysed by phosphoribosyl-ATP pyrophosphohydrolase: BCGT_1942.
Step 3: Phosphoribosyl-AMP <=> 5-(5-Phospho-D-ribosylaminoformimino)-1-(5-phosphoribosyl)-imidazole-4-carboxamide. Phosphoribosyl-AMP + H2O <=> 5-(5-Phospho-D-ribosylaminoformimino)-1-(5-phosphoribosyl)-imidazole-4-carboxamide (R04037, EC 3.5.4.19). Catalysed by phosphoribosyl-AMP cyclohydrolase: BCGT_1420.
Step 4: 5-(5-Phospho-D-ribosylaminoformimino)-1-(5-phosphoribosyl)-imidazole-4-carboxamide <=> N-(5'-Phospho-D-1'-ribulosylformimino)-5-amino-1-(5''-phospho-D-ribosyl)-4-imidazolecarboxamide (R04640, EC 5.3.1.16). Catalysed by phosphoribosyl isomerase A: BCGT_1417.
Step 5: N-(5'-Phospho-D-1'-ribulosylformimino)-5-amino-1-(5''-phospho-D-ribosyl)-4-imidazolecarboxamide <=> D-erythro-1-(Imidazol-4-yl)glycerol 3-phosphate. N-(5'-Phospho-D-1'-ribulosylformimino)-5-amino-1-(5''-phospho-D-ribosyl)-4-imidazolecarboxamide + L-Glutamine <=> D-erythro-1-(Imidazol-4-yl)glycerol 3-phosphate + 1-(5'-Phosphoribosyl)-5-amino-4-imidazolecarboxamide + L-Glutamate (R04558, EC 4.3.2.10). Catalysed by imidazole glycerol-phosphate synthase subunit HisF: BCGT_1419; imidazole glycerol-phosphate synthase subunit HisH: BCGT_1416.
Step 6: D-erythro-1-(Imidazol-4-yl)glycerol 3-phosphate <=> 3-(Imidazol-4-yl)-2-oxopropyl phosphate. D-erythro-1-(Imidazol-4-yl)glycerol 3-phosphate <=> 3-(Imidazol-4-yl)-2-oxopropyl phosphate + H2O (R03457, EC 4.2.1.19). Catalysed by imidazoleglycerol-phosphate dehydratase: BCGT_1415.
Step 7: 3-(Imidazol-4-yl)-2-oxopropyl phosphate <=> L-Histidinol phosphate. L-Histidinol phosphate + 2-Oxoglutarate <=> 3-(Imidazol-4-yl)-2-oxopropyl phosphate + L-Glutamate (R03243, EC 2.6.1.9). Catalysed by histidinol-phosphate aminotransferase: BCGT_1414, BCGT_2051, BCGT_3633.
Step 8: L-Histidinol phosphate <=> L-Histidinol. L-Histidinol phosphate + H2O <=> L-Histidinol + Orthophosphate (R03013, EC 3.1.3.15). Catalysed by histidinol-phosphatase: BCGT_2991.
Step 9: L-Histidinol <=> L-Histidinal. L-Histidinol + NAD+ <=> L-Histidinal + NADH + H+ (R03012, EC 1.1.1.23). Catalysed by histidinol dehydrogenase: BCGT_1413.
Step 10: L-Histidinal <=> L-Histidine. L-Histidinal + H2O + NAD+ <=> L-Histidine + NADH + H+ (R01163, EC 1.1.1.23). Catalysed by histidinol dehydrogenase: BCGT_1413.

Reaction sequence 8:
Step 1: L-Aspartate <=> 4-Phospho-L-aspartate. ATP + L-Aspartate <=> ADP + 4-Phospho-L-aspartate (R00480, EC 2.7.2.4). Catalysed by aspartate kinase: BCGT_3571.
Step 2: 4-Phospho-L-aspartate <=> L-Aspartate 4-semialdehyde. L-Aspartate 4-semialdehyde + Orthophosphate + NADP+ <=> 4-Phospho-L-aspartate + NADPH + H+ (R02291, EC 1.2.1.11). Catalysed by aspartate-semialdehyde dehydrogenase: BCGT_3570.
Step 3: L-Aspartate 4-semialdehyde <=> (2S,4S)-4-Hydroxy-2,3,4,5-tetrahydrodipicolinate. L-Aspartate 4-semialdehyde + Pyruvate <=> (2S,4S)-4-Hydroxy-2,3,4,5-tetrahydrodipicolinate + H2O (R10147, EC 4.3.3.7). Catalysed by 4-hydroxy-tetrahydrodipicolinate synthase: BCGT_2585.
Step 4: (2S,4S)-4-Hydroxy-2,3,4,5-tetrahydrodipicolinate <=> 2,3,4,5-Tetrahydrodipicolinate. 2,3,4,5-Tetrahydrodipicolinate + NAD+ + H2O <=> (2S,4S)-4-Hydroxy-2,3,4,5-tetrahydrodipicolinate + NADH + H+ (R04198, EC 1.17.1.8). Catalysed by 4-hydroxy-tetrahydrodipicolinate reductase: BCGT_2603. Alternatively: 2,3,4,5-Tetrahydrodipicolinate + NADP+ + H2O <=> (2S,4S)-4-Hydroxy-2,3,4,5-tetrahydrodipicolinate + NADPH + H+ (R04199, EC 1.17.1.8). Catalysed by 4-hydroxy-tetrahydrodipicolinate reductase: BCGT_2603.
Step 5: 2,3,4,5-Tetrahydrodipicolinate <=> N-Succinyl-2-L-amino-6-oxoheptanedioate. Succinyl-CoA + 2,3,4,5-Tetrahydrodipicolinate + H2O <=> CoA + N-Succinyl-2-L-amino-6-oxoheptanedioate (R04365, EC 2.3.1.117). Catalysed by 2,3,4,5-tetrahydropyridine-2,6-dicarboxylate N-succinyltransferase: BCGT_1031.
Step 6: N-Succinyl-2-L-amino-6-oxoheptanedioate <=> N-Succinyl-LL-2,6-diaminoheptanedioate. N-Succinyl-LL-2,6-diaminoheptanedioate + 2-Oxoglutarate <=> N-Succinyl-2-L-amino-6-oxoheptanedioate + L-Glutamate (R04475, EC 2.6.1.17). Catalysed by acetylornithine/N-succinyldiaminopimelate aminotransferase: BCGT_1470; N-succinyldiaminopimelate aminotransferase: BCGT_0663.
Step 7: N-Succinyl-LL-2,6-diaminoheptanedioate <=> LL-2,6-Diaminoheptanedioate. N-Succinyl-LL-2,6-diaminoheptanedioate + H2O <=> Succinate + LL-2,6-Diaminoheptanedioate (R02734, EC 3.5.1.18). Catalysed by succinyl-diaminopimelate desuccinylase: BCGT_1032.
Step 8: LL-2,6-Diaminoheptanedioate <=> meso-2,6-Diaminoheptanedioate (R02735, EC 5.1.1.7). Catalysed by diaminopimelate epimerase: BCGT_2557.
Step 9: meso-2,6-Diaminoheptanedioate <=> L-Lysine. meso-2,6-Diaminoheptanedioate <=> L-Lysine + CO2 (R00451, EC 4.1.1.20). Catalysed by diaminopimelate decarboxylase: BCGT_1126.

Reaction sequence 9 (genes listed for only part of it):
Step 1: L-Aspartate <=> 4-Phospho-L-aspartate. Reaction R00480 (BCGT_3571), as in step 1 of reaction sequence 8.
Step 2: 4-Phospho-L-aspartate <=> L-Aspartate 4-semialdehyde. Reaction R02291 (BCGT_3570), as in step 2 of reaction sequence 8.
Step 3: L-Aspartate 4-semialdehyde <=> L-Homoserine. L-Homoserine + NAD+ <=> L-Aspartate 4-semialdehyde + NADH + H+ (R01773, EC 1.1.1.3). Catalysed by homoserine dehydrogenase: BCGT_1127. Alternatively: L-Homoserine + NADP+ <=> L-Aspartate 4-semialdehyde + NADPH + H+ (R01775, EC 1.1.1.3). Catalysed by homoserine dehydrogenase: BCGT_1127.
Step 4: L-Homoserine <=> O-Succinyl-L-homoserine. Succinyl-CoA + L-Homoserine <=> CoA + O-Succinyl-L-homoserine (R01777, EC 2.3.1.46). Catalysed by homoserine O-acetyltransferase/O-succinyltransferase: BCGT_3208.
Step 5: O-Succinyl-L-homoserine <=> L-Cystathionine. O-Succinyl-L-homoserine + L-Cysteine <=> L-Cystathionine + Succinate (R03260, EC 2.5.1.48). Catalysed by cystathionine gamma-synthase: BCGT_0898.
Step 6: From the product of step 3: L-Homoserine <=> O-Phospho-L-homoserine. ATP + L-Homoserine <=> ADP + O-Phospho-L-homoserine (R01771, EC 2.7.1.39). Catalysed by homoserine kinase: BCGT_1129.
Step 7: O-Phospho-L-homoserine <=> L-Cystathionine. Reaction R13363.
Step 8: L-Cystathionine <=> L-Homocysteine. L-Cystathionine + H2O <=> L-Homocysteine + Ammonia + Pyruvate (R01286, EC 4.4.1.13). Catalysed by cysteine-S-conjugate beta-lyase: BCGT_2115, BCGT_3870.
Step 9: L-Homocysteine <=> L-Methionine. 5-Methyltetrahydrofolate + L-Homocysteine <=> Tetrahydrofolate + L-Methionine (R00946, EC 2.1.1.13). Catalysed by 5-methyltetrahydrofolate--homocysteine methyltransferase: BCGT_1944. Alternatively: 5-Methyltetrahydropteroyltri-L-glutamate + L-Homocysteine <=> Tetrahydropteroyltri-L-glutamate + L-Methionine (R04405, EC 2.1.1.14). Catalysed by 5-methyltetrahydropteroyltriglutamate--homocysteine methyltransferase: BCGT_0961.

Reaction sequence 10:
Step 1: Cob(II)yrinate a,c diamide <=> Adenosyl cobyrinate a,c diamide. 2 ATP + 2 Cob(II)yrinate a,c diamide + [Reduced NADPH---hemoprotein reductase] <=> 2 Triphosphate + 2 Adenosyl cobyrinate a,c diamide + [Oxidized NADPH---hemoprotein reductase] (R12184, EC 2.5.1.17). Catalysed by cob(I)alamin adenosyltransferase: BCGT_1147.
Step 2: Adenosyl cobyrinate a,c diamide <=> Adenosyl cobyrinate hexaamide. Adenosyl cobyrinate a,c diamide + 4 L-Glutamine + 4 ATP + 4 H2O <=> Adenosyl cobyrinate hexaamide + 4 L-Glutamate + 4 Orthophosphate + 4 ADP (R05225, EC 6.3.5.10). Catalysed by adenosylcobyric acid synthase: BCGT_0020.
Step 3: Adenosyl cobyrinate hexaamide <=> Adenosyl cobinamide. ATP + Adenosyl cobyrinate hexaamide + (R)-1-Aminopropan-2-ol <=> ADP + Orthophosphate + Adenosyl cobinamide (R07302, EC 6.3.1.10). Catalysed by adenosylcobinamide-phosphate synthase: BCGT_2058.
Step 4: Adenosyl cobinamide <=> Adenosyl cobinamide phosphate. Adenosyl cobinamide + ATP <=> Adenosyl cobinamide phosphate + ADP (R05221, EC 2.7.1.156). Catalysed by adenosylcobinamide kinase / adenosylcobinamide-phosphate guanylyltransferase: BCGT_0019. Alternatively: Adenosyl cobinamide + GTP <=> Adenosyl cobinamide phosphate + GDP (R06558, EC 2.7.1.156). Catalysed by adenosylcobinamide kinase / adenosylcobinamide-phosphate guanylyltransferase: BCGT_0019.
* Alternative to steps 3-4: Adenosyl cobyrinate hexaamide <=> Adenosyl cobinamide phosphate. Adenosyl cobyrinate hexaamide + D-1-Aminopropan-2-ol O-phosphate + ATP <=> Adenosyl cobinamide phosphate + ADP + Orthophosphate (R06529, EC 6.3.1.10). Catalysed by adenosylcobinamide-phosphate synthase: BCGT_2058.
Step 5: Adenosyl cobinamide phosphate <=> Adenosine-GDP-cobinamide. Adenosyl cobinamide phosphate + GTP <=> Adenosine-GDP-cobinamide + Diphosphate (R05222, EC 2.7.7.62). Catalysed by adenosylcobinamide kinase / adenosylcobinamide-phosphate guanylyltransferase: BCGT_0019.
Step 6: New starting compound: Dimethylbenzimidazole <=> N1-(5-Phospho-alpha-D-ribosyl)-5,6-dimethylbenzimidazole. Nicotinate D-ribonucleotide + Dimethylbenzimidazole <=> Nicotinate + N1-(5-Phospho-alpha-D-ribosyl)-5,6-dimethylbenzimidazole + H+ (R04148, EC 2.4.2.21). Catalysed by nicotinate-nucleotide--dimethylbenzimidazole phosphoribosyltransferase: BCGT_2024.
Step 7: N1-(5-Phospho-alpha-D-ribosyl)-5,6-dimethylbenzimidazole <=> alpha-Ribazole. N1-(5-Phospho-alpha-D-ribosyl)-5,6-dimethylbenzimidazole + H2O <=> alpha-Ribazole + Orthophosphate (R04594, EC 3.1.3.73). Catalysed by ribonuclease H / adenosylcobalamin/alpha-ribazole phosphatase: BCGT_2048.
Step 8: Adenosine-GDP-cobinamide + alpha-Ribazole <=> Cobamide coenzyme. Cobamide coenzyme + GMP <=> Adenosine-GDP-cobinamide + alpha-Ribazole (R05223, EC 2.7.8.26). Catalysed by adenosylcobinamide-GDP ribazoletransferase: BCGT_2025.

Reaction sequence 11:
Step 1: Oxaloacetate <=> Phosphoenolpyruvate. GTP + Oxaloacetate <=> GDP + Phosphoenolpyruvate + CO2 (R00431, EC 4.1.1.32). Catalysed by phosphoenolpyruvate carboxykinase (GTP): BCGT_4014. Alternatively: ITP + Oxaloacetate <=> IDP + Phosphoenolpyruvate + CO2 (R00726, EC 4.1.1.32). Catalysed by phosphoenolpyruvate carboxykinase (GTP): BCGT_4014.
Step 2: Phosphoenolpyruvate <=> 2-Phospho-D-glycerate. Reaction R00658 (BCGT_0836), as in step 9 of reaction sequence 6.
Step 3: 2-Phospho-D-glycerate <=> 3-Phospho-D-glycerate. Reaction R01518 (BCGT_0266), as in step 8 of reaction sequence 6.
Step 4: 3-Phospho-D-glycerate <=> 3-Phospho-D-glyceroyl phosphate. Reaction R01512 (BCGT_1267), as in step 7 of reaction sequence 6.
Step 5: 3-Phospho-D-glyceroyl phosphate <=> D-Glyceraldehyde 3-phosphate. Reaction R01061 (BCGT_1266), as in step 6 of reaction sequence 6.
Step 6: D-Glyceraldehyde 3-phosphate <=> Glycerone phosphate. Reaction R01015 (BCGT_1268), as in step 5 of reaction sequence 6.
Step 7: Glycerone phosphate + D-Glyceraldehyde 3-phosphate <=> D-Fructose 1,6-bisphosphate. Reaction R01068 (BCGT_0132), as in step 4 of reaction sequence 6.
Step 8: D-Fructose 1,6-bisphosphate <=> D-Fructose 6-phosphate. D-Fructose 1,6-bisphosphate + H2O <=> D-Fructose 6-phosphate + Orthophosphate (R00762, EC 3.1.3.11). Catalysed by fructose-1,6-bisphosphatase II: BCGT_0928.

Reaction sequence 12:
Step 1: L-Glutamyl-tRNA(Glu) <=> (S)-4-Amino-5-oxopentanoate. L-Glutamyl-tRNA(Glu) + NADPH + H+ <=> (S)-4-Amino-5-oxopentanoate + tRNA(Glu) + NADP+ (R04109, EC 1.2.1.70). Catalysed by glutamyl-tRNA reductase: BCGT_0289.
Step 2: (S)-4-Amino-5-oxopentanoate <=> 5-Aminolevulinate. 5-Aminolevulinate <=> (S)-4-Amino-5-oxopentanoate (R02272, EC 5.4.3.8). Catalysed by glutamate-1-semialdehyde 2,1-aminomutase: BCGT_0304.
Step 3: 5-Aminolevulinate <=> Porphobilinogen. 2 5-Aminolevulinate <=> Porphobilinogen + 2 H2O (R00036, EC 4.2.1.24). Catalysed by porphobilinogen synthase: BCGT_0292.
Step 4: Porphobilinogen <=> Hydroxymethylbilane. 4 Porphobilinogen + H2O <=> Hydroxymethylbilane + 4 Ammonia (R00084, EC 2.5.1.61). Catalysed by hydroxymethylbilane synthase: BCGT_0290.
Step 5: Hydroxymethylbilane <=> Uroporphyrinogen III. Hydroxymethylbilane <=> Uroporphyrinogen III + H2O (R03165, EC 4.2.1.75). Catalysed by uroporphyrinogen-III synthase: BCGT_0025; uroporphyrinogen III methyltransferase / synthase: BCGT_0291.
Step 6: Uroporphyrinogen III <=> Coproporphyrinogen III. Uroporphyrinogen III <=> Coproporphyrinogen III + 4 CO2 (R03197, EC 4.1.1.37). Catalysed by uroporphyrinogen decarboxylase: BCGT_2510.
Step 7: Coproporphyrinogen III <=> Coproporphyrin III. Coproporphyrinogen III + 3 Oxygen <=> Coproporphyrin III + 3 Hydrogen peroxide (R04178, EC 1.3.3.15). Catalysed by protoporphyrinogen/coproporphyrinogen III oxidase: BCGT_2509.
Step 8: Coproporphyrin III <=> Fe-coproporphyrin III. Fe-coproporphyrin III + 2 H+ <=> Coproporphyrin III + Fe2+ (R11329, EC 4.99.1.9). Catalysed by protoporphyrin/coproporphyrin ferrochelatase: BCGT_1323.
Step 9: Fe-coproporphyrin III <=> Heme. Fe-coproporphyrin III + 2 Hydrogen peroxide <=> Heme + 2 CO2 + 4 H2O (R11522, EC 1.3.98.5). Catalysed by hydrogen peroxide-dependent heme synthase: BCGT_2508.

Reaction sequence 13:
Step 1: ADP <=> dADP. dADP + Thioredoxin disulfide + H2O <=> Thioredoxin + ADP (R02017, EC 1.17.4.1). Catalysed by ribonucleoside-diphosphate reductase alpha chain: BCGT_0353, BCGT_2899; ribonucleoside-diphosphate reductase beta chain: BCGT_2896, BCGT_4035.
Step 2: dADP <=> dATP. ATP + dADP <=> ADP + dATP (R01137, EC 2.7.4.6). Catalysed by nucleoside-diphosphate kinase: BCGT_2276.
Step 3: New starting compound: GDP <=> dGDP. dGDP + Thioredoxin disulfide + H2O <=> GDP + Thioredoxin (R02019, EC 1.17.4.1). Catalysed by ribonucleoside-diphosphate reductase alpha chain: BCGT_0353, BCGT_2899; ribonucleoside-diphosphate reductase beta chain: BCGT_2896, BCGT_4035.
Step 4: dGDP <=> dGTP. ATP + dGDP <=> ADP + dGTP (R01857, EC 2.7.4.6). Catalysed by nucleoside-diphosphate kinase: BCGT_2276.
Step 5: New starting compound: CDP <=> dCDP. dCDP + Thioredoxin disulfide + H2O <=> Thioredoxin + CDP (R02024, EC 1.17.4.1). Catalysed by ribonucleoside-diphosphate reductase alpha chain: BCGT_0353, BCGT_2899; ribonucleoside-diphosphate reductase beta chain: BCGT_2896, BCGT_4035.
Step 6: dCDP <=> dCTP. ATP + dCDP <=> ADP + dCTP (R02326, EC 2.7.4.6). Catalysed by nucleoside-diphosphate kinase: BCGT_2276.
Step 7: New starting compound: UDP <=> dUDP. dUDP + Thioredoxin disulfide + H2O <=> Thioredoxin + UDP (R02018, EC 1.17.4.1). Catalysed by ribonucleoside-diphosphate reductase alpha chain: BCGT_0353, BCGT_2899; ribonucleoside-diphosphate reductase beta chain: BCGT_2896, BCGT_4035.
Step 8: dUDP <=> dUTP. ATP + dUDP <=> ADP + dUTP (R02331, EC 2.7.4.6). Catalysed by nucleoside-diphosphate kinase: BCGT_2276.

Reaction sequence 14:
Step 1: L-Glutamyl-tRNA(Glu) <=> (S)-4-Amino-5-oxopentanoate. Reaction R04109 (BCGT_0289), as in step 1 of reaction sequence 12.
Step 2: (S)-4-Amino-5-oxopentanoate <=> 5-Aminolevulinate. Reaction R02272 (BCGT_0304), as in step 2 of reaction sequence 12.
Step 3: 5-Aminolevulinate <=> Porphobilinogen. Reaction R00036 (BCGT_0292), as in step 3 of reaction sequence 12.
Step 4: Porphobilinogen <=> Hydroxymethylbilane. Reaction R00084 (BCGT_0290), as in step 4 of reaction sequence 12.
Step 5: Hydroxymethylbilane <=> Uroporphyrinogen III. Reaction R03165 (BCGT_0025, BCGT_0291), as in step 5 of reaction sequence 12.
Step 6: Uroporphyrinogen III <=> Precorrin 2. 2 S-Adenosyl-L-methionine + Uroporphyrinogen III <=> 2 S-Adenosyl-L-homocysteine + Precorrin 2 (R03194, EC 2.1.1.107). Catalysed by uroporphyrin-III C-methyltransferase / precorrin-2 dehydrogenase / sirohydrochlorin ferrochelatase: BCGT_2680; uroporphyrinogen III methyltransferase / synthase: BCGT_0291.
Step 7: Precorrin 2 <=> Sirohydrochlorin. Precorrin 2 + NAD+ <=> Sirohydrochlorin + NADH + H+ (R03947, EC 1.3.1.76). Catalysed by uroporphyrin-III C-methyltransferase / precorrin-2 dehydrogenase / sirohydrochlorin ferrochelatase: BCGT_2680.
Step 8: Sirohydrochlorin <=> Siroheme. Siroheme + 2 H+ <=> Fe2+ + Sirohydrochlorin (R02864, EC 4.99.1.4). Catalysed by uroporphyrin-III C-methyltransferase / precorrin-2 dehydrogenase / sirohydrochlorin ferrochelatase: BCGT_2680.

Reaction sequence 15 (genes listed for only part of it):
Step 1: Oxaloacetate + Propanoyl-CoA <=> 2-Methylcitrate. 2-Methylcitrate + CoA <=> Propanoyl-CoA + Oxaloacetate + H2O (R00931, EC 2.3.3.5). Catalysed by 2-methylcitrate synthase: BCGT_0959.
Step 2: 2-Methylcitrate <=> 2-Methyl-trans-aconitate. Reaction R11263.
Step 3: 2-Methyl-trans-aconitate <=> (Z)-But-2-ene-1,2,3-tricarboxylate. Reaction R11264.
* Alternative to steps 2-3: 2-Methylcitrate <=> (Z)-But-2-ene-1,2,3-tricarboxylate. 2-Methylcitrate <=> (Z)-But-2-ene-1,2,3-tricarboxylate + H2O (R04424, EC 4.2.1.79). Catalysed by 2-methylcitrate dehydratase: BCGT_0958.
Step 4: (Z)-But-2-ene-1,2,3-tricarboxylate <=> (2S,3R)-3-Hydroxybutane-1,2,3-tricarboxylate. (2S,3R)-3-Hydroxybutane-1,2,3-tricarboxylate <=> (Z)-But-2-ene-1,2,3-tricarboxylate + H2O (R04425, EC 4.2.1.99). Catalysed by aconitate hydratase A / 2-methylisocitrate dehydratase: BCGT_1313.
Step 5: (2S,3R)-3-Hydroxybutane-1,2,3-tricarboxylate <=> Succinate. (2S,3R)-3-Hydroxybutane-1,2,3-tricarboxylate <=> Pyruvate + Succinate (R00409, EC 4.1.3.30). Catalysed by isocitrate/methylisocitrate lyase: BCGT_0241, BCGT_1746.
Step 6: Succinate <=> Fumarate. Reaction R02164 (BCGT_0013, BCGT_3182, BCGT_0012, BCGT_3183, BCGT_3180, BCGT_3181, BCGT_1380, BCGT_1381, BCGT_1382), as in step 8 of reaction sequence 4.
Step 7: Fumarate <=> (S)-Malate. Reaction R01082 (BCGT_0927), as in step 9 of reaction sequence 4.
Step 8: (S)-Malate <=> Oxaloacetate. Reaction R00342 (BCGT_1072), as in step 10 of reaction sequence 4. Alternatively: Reaction R00361 (BCGT_2684), as in step 10 of reaction sequence 4.

Reaction sequence 16:
Step 1: UDP <=> dUDP. Reaction R02018 (BCGT_0353, BCGT_2899, BCGT_2896, BCGT_4035), as in step 7 of reaction sequence 13.
Step 2: dUDP <=> dUTP. Reaction R02331 (BCGT_2276), as in step 8 of reaction sequence 13.
Step 3: dUTP <=> dUMP. dUTP + H2O <=> dUMP + Diphosphate (R02100, EC 3.6.1.23). Catalysed by dUTP diphosphatase: BCGT_2530.
Step 4: dUMP <=> dTMP. dUMP + 5,10-Methylenetetrahydrofolate <=> Dihydrofolate + dTMP (R02101, EC 2.1.1.45). Catalysed by thymidylate synthase: BCGT_2593. Alternatively: 5,10-Methylenetetrahydrofolate + dUMP + NADPH + H+ <=> Tetrahydrofolate + dTMP + NADP+ (R06613, EC 2.1.1.148). Catalysed by thymidylate synthase (FAD): BCGT_2586.
Step 5: dTMP <=> dTDP. ATP + dTMP <=> ADP + dTDP (R02094, EC 2.7.4.9). Catalysed by dTMP kinase: BCGT_3114.
Step 6: dTDP <=> dTTP. ATP + dTDP <=> ADP + dTTP (R02093, EC 2.7.4.6). Catalysed by nucleoside-diphosphate kinase: BCGT_2276.

Reaction sequence 17:
Step 1: D-Fructose 6-phosphate <=> D-Glucosamine 6-phosphate. L-Glutamine + D-Fructose 6-phosphate <=> L-Glutamate + D-Glucosamine 6-phosphate (R00768, EC 2.6.1.16). Catalysed by glutamine---fructose-6-phosphate transaminase (isomerizing): BCGT_3305.
Step 2: D-Glucosamine 6-phosphate <=> alpha-D-Glucosamine 1-phosphate. alpha-D-Glucosamine 1-phosphate <=> D-Glucosamine 6-phosphate (R02060, EC 5.4.2.10). Catalysed by phosphoglucosamine mutase: BCGT_3310.
Step 3: alpha-D-Glucosamine 1-phosphate <=> N-Acetyl-alpha-D-glucosamine 1-phosphate. Acetyl-CoA + alpha-D-Glucosamine 1-phosphate <=> CoA + N-Acetyl-alpha-D-glucosamine 1-phosphate (R05332, EC 2.3.1.157). Catalysed by bifunctional UDP-N-acetylglucosamine pyrophosphorylase / glucosamine-1-phosphate N-acetyltransferase: BCGT_0831.
Step 4: N-Acetyl-alpha-D-glucosamine 1-phosphate <=> UDP-N-acetyl-alpha-D-glucosamine. UTP + N-Acetyl-alpha-D-glucosamine 1-phosphate <=> Diphosphate + UDP-N-acetyl-alpha-D-glucosamine (R00416, EC 2.7.7.23). Catalysed by bifunctional UDP-N-acetylglucosamine pyrophosphorylase / glucosamine-1-phosphate N-acetyltransferase: BCGT_0831.
Step 5: UDP-N-acetyl-alpha-D-glucosamine <=> UDP-N-acetyl-3-(1-carboxyvinyl)-D-glucosamine. Phosphoenolpyruvate + UDP-N-acetyl-alpha-D-glucosamine <=> UDP-N-acetyl-3-(1-carboxyvinyl)-D-glucosamine + Orthophosphate (R00660, EC 2.5.1.7). Catalysed by UDP-N-acetylglucosamine 1-carboxyvinyltransferase: BCGT_1148.
Step 6: UDP-N-acetyl-3-(1-carboxyvinyl)-D-glucosamine <=> UDP-N-acetylmuramate. UDP-N-acetylmuramate + NAD+ <=> UDP-N-acetyl-3-(1-carboxyvinyl)-D-glucosamine + NADH + H+ (R03191, EC 1.3.1.98). Catalysed by UDP-N-acetylmuramate dehydrogenase: BCGT_0257. Alternatively: UDP-N-acetylmuramate + NADP+ <=> UDP-N-acetyl-3-(1-carboxyvinyl)-D-glucosamine + NADPH + H+ (R03192, EC 1.3.1.98). Catalysed by UDP-N-acetylmuramate dehydrogenase: BCGT_0257.

Reaction sequence 18:
Step 1: Acetyl-CoA + Oxaloacetate <=> Citrate. Reaction R00351 (BCGT_0697, BCGT_0704, BCGT_0959), as in step 1 of reaction sequence 4.
Step 2: Citrate <=> cis-Aconitate. Reaction R01325 (BCGT_1313), as in step 2 of reaction sequence 4.
Step 3: cis-Aconitate <=> Isocitrate. Reaction R01900 (BCGT_1313), as in step 2 of reaction sequence 4.
Step 4: Isocitrate <=> Glyoxylate. Isocitrate <=> Succinate + Glyoxylate (R00479, EC 4.1.3.1). Catalysed by isocitrate/methylisocitrate lyase: BCGT_0241, BCGT_1746.
Step 5: Acetyl-CoA + Glyoxylate <=> (S)-Malate. (S)-Malate + CoA <=> Acetyl-CoA + H2O + Glyoxylate (R00472, EC 2.3.3.9). Catalysed by malate synthase: BCGT_1668.
Step 6: (S)-Malate <=> Oxaloacetate. Reaction R00342 (BCGT_1072), as in step 10 of reaction sequence 4.

Reaction sequence 19:
Step 1: Ammonia <=> L-Glutamine. ATP + L-Glutamate + Ammonia <=> ADP + Orthophosphate + L-Glutamine (R00253, EC 6.3.1.2). Catalysed by glutamine synthetase: BCGT_1712, BCGT_2038, BCGT_2041, BCGT_2693.
Step 2: L-Glutamine <=> Carbamoyl phosphate. 2 ATP + L-Glutamine + HCO3- + H2O <=> 2 ADP + Orthophosphate + L-Glutamate + Carbamoyl phosphate (R00575, EC 6.3.5.5). Catalysed by carbamoyl-phosphate synthase large subunit: BCGT_1217; carbamoyl-phosphate synthase small subunit: BCGT_1216.
Step 3: Carbamoyl phosphate <=> L-Citrulline. Carbamoyl phosphate + L-Ornithine <=> Orthophosphate + L-Citrulline (R01398, EC 2.1.3.3). Catalysed by ornithine carbamoyltransferase: BCGT_1471.
Step 4: L-Citrulline <=> N-(L-Arginino)succinate. ATP + L-Citrulline + L-Aspartate <=> AMP + Diphosphate + N-(L-Arginino)succinate (R01954, EC 6.3.4.5). Catalysed by argininosuccinate synthase: BCGT_1473.
Step 5: N-(L-Arginino)succinate <=> L-Arginine. N-(L-Arginino)succinate <=> Fumarate + L-Arginine (R01086, EC 4.3.2.1). Catalysed by argininosuccinate lyase: BCGT_1474.
Step 6: L-Arginine <=> CO2 + Ammonia. L-Arginine + 2 H2O <=> L-Ornithine + CO2 + 2 Ammonia (R13308, EC 3.5.3.27). Catalysed by arginine dihydrolase: BCGT_2150.

Reaction sequence 20:
Step 1: Very-long-chain acyl-CoA <=> Very-long-chain alpha-carboxyacyl-CoA. ATP + Very-long-chain acyl-CoA + HCO3- <=> ADP + Orthophosphate + Very-long-chain alpha-carboxyacyl-CoA (R13256, EC 6.4.1.-). Catalysed by acetyl-CoA/propionyl-CoA/long-chain acyl-CoA carboxylase, biotin carboxylase, biotin carboxyl carrier protein: BCGT_3149; propionyl-CoA/long-chain acyl-CoA carboxylase carboxyl transferase subunit: BCGT_3145; acyl-CoA carboxylase epsilon subunit: BCGT_3146.
Step 2: New starting compound: Meromycolic acid <=> Meromycoloyl-[acp Pks13]. ATP + Meromycolic acid + Acyl-carrier protein <=> AMP + Diphosphate + Meromycoloyl-[acp Pks13] (R13274, EC 6.2.1.-). Catalysed by fatty acyl-AMP ligase FadD32: BCGT_3663.
Step 3: Meromycoloyl-[acp Pks13] + Very-long-chain alpha-carboxyacyl-CoA + alpha,alpha-Trehalose <=> Trehalose mycolic-beta-ketoester. Meromycoloyl-[acp] + Very-long-chain alpha-carboxyacyl-CoA + alpha,alpha-Trehalose <=> Trehalose mycolic-beta-ketoester + CoA + CO2 + Acyl-carrier protein (R13275). Catalysed by polyketide synthase 13: BCGT_3662.
Step 4: Trehalose mycolic-beta-ketoester <=> Trehalose monomycolate. Trehalose monomycolate + NADP+ <=> Trehalose mycolic-beta-ketoester + NADPH + H+ (R13276). Catalysed by mycolic acid reductase: BCGT_2346.
Step 5: Trehalose monomycolate <=> Trehalose dimycolate. 2 Trehalose monomycolate <=> alpha,alpha-Trehalose + Trehalose dimycolate (R13277, EC 2.3.1.122). Catalysed by diacylglycerol O-acyltransferase / trehalose O-mycolyltransferase / mycolyltransferase Ag85: BCGT_1720, BCGT_3666, BCGT_3929.
Step 6: From the product of step 4: Trehalose monomycolate <=> mAGP. Trehalose monomycolate + AGP <=> alpha,alpha-Trehalose + mAGP (R13278, EC 2.3.1.-). Catalysed by diacylglycerol O-acyltransferase / trehalose O-mycolyltransferase / mycolyltransferase Ag85: BCGT_1720, BCGT_3666, BCGT_3929.

This pathway is Metabolic pathways - Mycobacterium tuberculosis variant bovis BCG ATCC 35743.
KEGG pathway mbx01100
